One subsystem of EMBL GEMs Parabacteroides johnsonii CL02T12C29, a genome-scale metabolic model of Parabacteroides johnsonii CL02T12C29: 13 reactions and 12 genes.
The model file names no subsystems; reactions are grouped by the subsystem or pathway that their identifiers have in BiGG, VMH, KEGG or MetaCyc, so a group may be only a fragment of its pathway.

1. Imidazoleglycerol-phosphate dehydratase, EC 4.2.1.19
   D-erythro-1-(Imidazol-4-yl)glycerol 3-phosphate -> H2O + 3-(Imidazol-4-yl)-2-oxopropyl phosphate  (cytosol)
   Genes: WP_008157742.1

2. Histidinol-phosphate transaminase, EC 2.6.1.9
   L-Glutamate + 3-(Imidazol-4-yl)-2-oxopropyl phosphate -> 2-Oxoglutarate + L-Histidinol phosphate  (cytosol)
   Genes: WP_008148006.1

3. Histidinol-phosphatase, EC 3.1.3.15
   H2O + L-Histidinol phosphate -> L-Histidinol + Phosphate  (cytosol)
   Genes: WP_008153988.1 or WP_008155652.1 or WP_008157742.1

4. Histidinol dehydrogenase, EC 1.1.1.23
   H2O + L-Histidinol + 2 NAD+ -> 3 H+ + L-Histidine + 2 NADH  (cytosol)
   Genes: WP_008157741.1

5. Histidase r, EC 4.3.1.3
   L-Histidine -> Ammonium + Urocanate  (cytosol)
   Genes: WP_008154310.1

6. Urocanase, EC 4.2.1.49
   H2O + Urocanate -> 4-Imidazolone-5-propanoate  (cytosol)
   Genes: WP_008154304.1

7. Imidazolonepropionase, EC 3.5.2.7
   H2O + 4-Imidazolone-5-propanoate -> H+ + N-Formimidoyl-L-glutamate  (cytosol)
   Genes: WP_008154308.1

8. N-Formyl-L-glutamate amidohydrolase, EC 3.5.1.68
   H2O + N-Formyl-L-glutamate -> Formate + L-Glutamate + 2 H+  (cytosol)

9. Phosphoribosylpyrophosphate synthetase, EC 2.7.6.1
   ATP + Alpha-D-Ribose 5-phosphate <-> AMP + H+ + 5-Phospho-alpha-D-ribose 1-diphosphate  (cytosol)
   Genes: WP_008152474.1

10. ATP phosphoribosyltransferase, EC 2.4.2.17
   ATP + 5-Phospho-alpha-D-ribose 1-diphosphate -> Diphosphate + 1-(5-Phosphoribosyl)-ATP  (cytosol)
   Genes: WP_008157740.1

11. Phosphoribosyl-ATP pyrophosphatase, EC 3.6.1.31
   H2O + 1-(5-Phosphoribosyl)-ATP -> H+ + Diphosphate + 1-(5-Phosphoribosyl)-AMP  (cytosol)
   Genes: WP_008150995.1 or WP_008157741.1

12. Phosphoribosyl-AMP cyclohydrolase, EC 3.5.4.19
   H2O + 1-(5-Phosphoribosyl)-AMP -> 1-(5-Phosphoribosyl)-5-[(5-phosphoribosylamino)methylideneamino]imidazole-4-carboxamide  (cytosol)
   Genes: WP_008150995.1 or WP_008157741.1

13. 1-(5-phosphoribosyl)-5-[(5-phosphoribosylamino)methylideneamino)imidazole-4-carboxamide isomerase, EC 5.3.1.16
   1-(5-Phosphoribosyl)-5-[(5-phosphoribosylamino)methylideneamino]imidazole-4-carboxamide <-> 5-[(5-phospho-1-deoxyribulos-1-ylamino)methylideneamino]-1-(5-phosphoribosyl)imidazole-4-carboxamide  (cytosol)
   Genes: WP_008150992.1

Subsystem: Histidine metabolism